Salmonella_typhimurium_LT2_SEED_model (yw595/SEED): Coenzyme A Biosynthesis
Organism: Salmonella enterica subsp. enterica serovar Typhimurium str. LT2
10 reactions and 10 genes.

1. 5,10-Methylenetetrahydrofolate:3-methyl-2-oxobutanoate, EC 2.1.2.11
   H2O + 3-Methyl-2-oxobutanoate + 5-10-Methylenetetrahydrofolate ⇌ Tetrahydrofolate + 2-Dehydropantoate  (cytosol)
   Genes: peg.180

2. (R)-Pantoate:NADP+ 2-oxidoreductase, EC 1.1.1.169
   NADP + Pantoate ⇌ NADPH + H+ + 2-Dehydropantoate  (cytosol)
   Genes: (peg.2487) or (peg.3774) or (peg.419)

3. L-Aspartate 1-carboxy-lyase, EC 4.1.1.15
   L-Aspartate + H+ → CO2 + beta-Alanine  (cytosol)
   Genes: peg.178

4. (R)-Pantoate:beta-alanine ligase (AMP-forming), EC 6.3.2.1
   ATP + beta-Alanine + Pantoate → PPi + AMP + PAN  (cytosol)
   Genes: peg.179

5. ATP:pantothenate 4'-phosphotransferase, EC 2.7.1.33
   ATP + PAN ⇌ ADP + 4-phosphopantothenate  (cytosol)
   Genes: peg.3986

6. phosphopantothenate-cysteine ligase, EC 6.3.2.5
   CTP + L-Cysteine + 4-phosphopantothenate → PPi + CMP + (R)-4'-Phosphopantothenoyl-L-cysteine  (cytosol)
   Genes: peg.3606

7. N-[(R)-4'-Phosphopantothenoyl]-L-cysteine carboxy-lyase, EC 4.1.1.36
   H+ + (R)-4'-Phosphopantothenoyl-L-cysteine → CO2 + Phosphopantetheine  (cytosol)
   Genes: peg.3606

8. ATP:pantetheine-4'-phosphate adenylyltransferase, EC 2.7.7.3
   ATP + Phosphopantetheine ⇌ PPi + Dephospho-CoA  (cytosol)
   Genes: peg.3601

9. ATP:dephospho-CoA 3'-phosphotransferase, EC 2.7.1.24
   ATP + Dephospho-CoA → ADP + CoA  (cytosol)
   Genes: peg.138

10. (R)-4'-Phosphopantothenate:L-cysteine ligase, EC 6.3.2.5
   ATP + L-Cysteine + 4-phosphopantothenate → PPi + AMP + (R)-4'-Phosphopantothenoyl-L-cysteine  (cytosol)
   Genes: peg.3606